One subsystem of 2702.153 (emmamglass/Gardnerella_Pangenome), a genome-scale metabolic model of Gardnerella vaginalis: 5 reactions and 8 genes.
The model file names no subsystems; reactions are grouped by the subsystem or pathway that their identifiers have in BiGG, VMH, KEGG or MetaCyc, so a group may be only a fragment of its pathway.
Gene identifiers with a prefix, such as gom:D7316_01316, appear to be sequence matches in KEGG and can belong to other species.

- Glycerol-3-phosphate + H2O -> Glycerol + Phosphate in the cytosol. Sn-Glycerol-3-Phosphate Phosphohydrolase (EC 3.1.3.21), encoded by gom:D7316_01316 or gva:HMPREF0424_0678.
- Phosphatidylglycerol + Diglucosyl-diacylglycerol <-> Glycerophosphoglycoglycerolipid + 1,2-Diacyl-sn-glycerol in the cytosol. Phosphatidylglycerol:Membrane-Derived-Oligosaccharide-D-Glucose Glycerophosphotransferase (EC 2.7.8.20), encoded by ehl:EHLA_0222.
- 1,2-Diacyl-sn-glycerol + ATP <-> 1,2-diacyl-sn-glycerol 3-phosphate + ADP + H+ in the cytosol. ATP:1,2-diacylglycerol 3-phosphotransferase (EC 2.7.1.107), encoded by apr:Apre_0330 or bado:BBMN23_0398.
- CoA + 2 H+ + 1,2-diacyl-sn-glycerol 3-phosphate <-> 1-Acyl-sn-glycerol 3-phosphate + Acyl-CoA in the cytosol. Acyl-Coa:1-Acyl-Sn-Glycerol-3-Phosphate 2-O-Acyltransferase (EC 2.3.1.51), encoded by gva:HMPREF0424_0688 or gar:AOZ07_07455.
- UDP-glucose + 1,2-Diacyl-sn-glycerol <-> Glcbeta1->3acyl2Gro + UDP in the cytosol. UDPglucose:1,2-diacylglycerol 3-D-glucosyltransferase (EC 2.4.1.157, 2.4.1.336), encoded by gvg:HMPREF0421_20434.

Genes: apr:Apre_0330, bado:BBMN23_0398, gom:D7316_01316, gva:HMPREF0424_0678, ehl:EHLA_0222, gvg:HMPREF0421_20434, gva:HMPREF0424_0688, gar:AOZ07_07455

Subsystem: Glycerolipid metabolism